One subsystem of AGORA2 Acinetobacter baumannii AB 908 13, a genome-scale metabolic model of Acinetobacter baumannii AB 908 13, version 2.01: 10 reactions and 17 genes.

1. 2-Oxo-2,5-dihydrofuran-5-acetate delta3-delat2-isomerase, EC 5.3.3.4
   Muconolactone <=> 5-Oxo-4,5-dihydrofuran-2-acetate  (cytosol)
   Genes: B763_RS0103210

2. 3-oxoadipate enol-lactone hydrolase, EC 3.1.1.24
   5-Oxo-4,5-dihydrofuran-2-acetate + Water => 3-Oxoadipate + proton  (cytosol)
   Genes: B763_RS0104730 or B763_RS0103235 or B763_RS0103425

3. protocatechuate 3,4-dioxygenase, EC 1.13.11.3
   Protocatechuate + O2 => 3-Carboxy-cis,cis-muconate + 2 proton  (cytosol)
   Genes: B763_RS0103405 or B763_RS0103410

4. 2-Carboxy-2,5-dihydro-5-oxofuran-2-acetate lyase (decyclizing), EC 5.5.1.2
   2-Carboxy-2,5-dihydro-5-oxofuran-2-acetate <=> 3-Carboxy-cis,cis-muconate + proton  (cytosol)
   Genes: B763_RS0103430

5. 3-oxoadipyl-CoA thiolase, EC 2.3.1.174
   Coenzyme A + 3-Oxoadipyl-CoA => Acetyl-CoA + Succinyl-CoA  (cytosol)

6. benzoate 1,2-dioxygenase, EC 1.14.12.10
   benzoate + proton + Nicotinamide adenine dinucleotide - reduced + O2 => cis-1,2-dihydroxycyclohexa-3,5-diene-1-carboxylate + Nicotinamide adenine dinucleotide  (cytosol)
   Genes: (B763_RS0110090 or B763_RS0109125) or (B763_RS0109120 or B763_RS0103285 or B763_RS0110095)

7. Benzoate 1,2-dioxygenase, NADP, EC 1.14.12.10
   benzoate + proton + Nicotinamide adenine dinucleotide phosphate - reduced + O2 => cis-1,2-dihydroxycyclohexa-3,5-diene-1-carboxylate + Nicotinamide adenine dinucleotide phosphate  (cytosol)
   Genes: (B763_RS0110090 or B763_RS0109125) or (B763_RS0109120 or B763_RS0110095 or B763_RS0103285)

8. catechol 1,2-dioxygenase, EC 1.13.11.1
   Catechol + O2 => cis,cis-Muconate + proton  (cytosol)
   Genes: B763_RS0103215

9. muconate cycloisomerase, EC 5.5.1.1
   cis,cis-Muconate + proton <=> mucolactone  (cytosol)
   Genes: B763_RS0103205

10. 4-carboxymuconolactone decarboxylase, EC 4.1.1.44
   2-Carboxy-2,5-dihydro-5-oxofuran-2-acetate + proton => 5-Oxo-4,5-dihydrofuran-2-acetate + Carbon dioxide  (cytosol)
   Genes: B763_RS0108360 or B763_RS0109575 or B763_RS0103415

Subsystem: Benzoate degradation